One subsystem of 230658.4 (emmamglass/ProbioticsAndWomensHealth), a genome-scale metabolic model of Paraeggerthella hongkongensis: 18 reactions and 17 genes.
The model file names no subsystems; reactions are grouped by the subsystem or pathway that their identifiers have in BiGG, VMH, KEGG or MetaCyc, so a group may be only a fragment of its pathway.
The model names genes by KEGG entries, such as caer:CSV91_07280. These are probably homologs, not this organism's own genes.

- Acetyl-CoA + L-Serine ⇌ CoA + O-Acetyl-L-serine in the cytosol. Serine Acetyltransferase (EC 2.3.1.30), encoded by caer:CSV91_07280 or sphs:ETR14_13980.
- H2S + O-Acetyl-L-serine → Acetate + L-Cysteine in the cytosol. Cysteine Synthase (EC 2.5.1.47, 2.5.1.65), encoded by ele:Elen_2286 or eyy:EGYY_29200.
- Mercaptopyruvate + L-Glutamate ⇌ 2-Oxoglutarate + L-Cysteine in the cytosol. CGT (EC 2.6.1.1, 2.6.1.3), encoded by eyy:EGYY_02660.
- 2-Oxoglutarate + L-Cysteate ⇌ 3-Sulfopyruvate + L-Glutamate in the cytosol. L-Cysteate:2-oxoglutarate aminotransferase (EC 2.6.1.1), encoded by eyy:EGYY_02660.
- 2-Oxoglutarate + 3-Sulfinoalanine ⇌ 3-Sulfinopyruvate + L-Glutamate in the cytosol. 3-Sulfino-L-Alanine:2-Oxoglutarate Aminotransferase (EC 2.6.1.1), encoded by eyy:EGYY_02660.
- H2O + L-Cysteine → NH3 + Pyruvate + H+ + H2S in the cytosol. L-Cysteine Hydrogen-Sulfide-Lyase (Deaminating; Pyruvate-Forming) (EC 4.1.99.1, 4.4.1.1, 4.4.1.28), encoded by cthd:CDO33_03465.
- L-Cystine + H2O ⇌ Thiocysteine + NH3 + Pyruvate in the cytosol. L-Cystine L-Cysteine-Lyase (Deaminating) (EC 4.4.1.1, 4.4.1.8), encoded by cthd:CDO33_03465.
- O-Acetyl-L-homoserine + H2S → Acetate + Homocysteine in the cytosol. O-Acetyl-L-Homoserine:Hydrogen Sulfide S-(3-Amino-3-Carboxypropyl)Transferase (EC 2.5.1.49, 4.2.99.10), encoded by aeq:AEQU_1955 or ele:Elen_0295.
- Homocysteine + 5-Methyltetrahydrofolate ⇌ L-Methionine + Tetrahydrofolate in the cytosol. 5-Methyltetrahydrofolate:L-homocysteine S-methyltransferase (EC 2.1.1.13), encoded by daa:AKL17_2636 or ele:Elen_2573.
- H2O + ATP + L-Methionine → Phosphate + PPi + S-Adenosyl-L-methionine + H+ in the cytosol. Methionine Adenosyltransferase (EC 2.5.1.6), encoded by ele:Elen_1306.
- H2O + S-Adenosyl-homocysteine ⇌ Homocysteine + Adenosine in the cytosol. ADENOSYLHOMOCYSTEINASE-RXN (EC 3.3.1.1), encoded by gpa:GPA_29540.
- methylthioribose-1-phosphate ⇌ methylthioribulose-1-phosphate in the cytosol. 5-Methylthio-5-deoxy-D-ribose-1-phosphate ketol-isomerase (EC 5.3.1.23), encoded by ele:Elen_1400.
- 3-Mercaptolactate + NAD ⇌ NADH + H+ + Mercaptopyruvate in the cytosol. 3-Mercaptolactate:NAD+ oxidoreductase (EC 1.1.1.27), encoded by gpa:GPA_06890.
- L-Serine ⇌ Dehydroalanine + H2O in the cytosol. L-Serine hydro-lyase (deaminating) (EC 4.3.1.17), encoded by ele:Elen_0952.
- Succinyl-CoA + L-Homoserine → O-Succinyl-L-homoserine + CoA in the cytosol. Homoserine O-Succinyltransferase (EC 2.3.1.46), encoded by ele:Elen_0294.
- Acetyl-CoA + L-Homoserine → CoA + O-Acetyl-L-homoserine in the cytosol. Acetyl-CoA:L-homoserine O-acetyltransferase (EC 2.3.1.31), encoded by ele:Elen_0294.
- methylthioribose-1-phosphate + Adenine → Phosphate + 5-Methylthioadenosine in the cytosol. S-Methyl-5'-Thioadenosine:Phosphate S-Methyl-5-Thio-Alpha-D-Ribosyl-Transferase (EC 2.4.2.28), encoded by tmr:Tmar_1098.
- (2R)-2-azaniumyl-4-{[(2R)-2-azaniumyl-2-carboxylatoethyl]sulfanyl}butanoate + H2O → NH3 + Pyruvate + Homocysteine in the cytosol. Beta-cystathionase (EC 4.4.1.8), encoded by cthd:CDO33_03465.

Subsystem: Cysteine and methionine metabolism